One subsystem of AH_model (Danielmoraisg/Master-degree), a genome-scale metabolic model of an organism or community that the file does not name: 11 reactions and 9 genes.

1. R03220 C3 (CoproporphyrinogenIII+Oxygen=>ProtoporphyrinogenIX+2CO2+2H2O), EC 1.3.3.3
   C03263_Coproporphyrinogen III + C00007_Oxygen => C01079_Protoporphyrinogen IX + 2 C00001 + 2 C00011  (cytoplasmic)
   Genes: HEM13_KLLA0F18546g

2. R00036 C4 (25-Aminolevulinate=>Porphobilinogen+2H2O), EC 4.2.1.24
   2 C00430_5-Aminolevulinate => 2 C00001 + C00931_Porphobilinogen  (mitochondrial)
   Genes: HEM2_KLULA_KLLA0F09273g

3. R00084 C4 (4Porphobilinogen+H2O=>Hydroxymethylbilane+4NH3), EC 2.5.1.61
   C00001 + 4 C00931_Porphobilinogen => C01024_Hydroxymethylbilane + 4 C00014  (mitochondrial)
   Genes: HEM3_KLLA0C15147g

4. R03165 C4 (Hydroxymethylbilane<=>UroporphyrinogenIII+H2O), EC 4.2.1.75
   C01024_Hydroxymethylbilane <=> C00001 + C01051_Uroporphyrinogen III  (mitochondrial)
   Genes: HEM4_KLULA_KLLA0C07150g

5. R03197 C4 (UroporphyrinogenIII=>CoproporphyrinogenIII+4CO2), EC 4.1.1.37
   C01051_Uroporphyrinogen III => C03263_Coproporphyrinogen III + 4 C00011  (mitochondrial)
   Genes: HEM12_KLLA0F11770g

6. R03220 C4 (CoproporphyrinogenIII+Oxygen=>ProtoporphyrinogenIX+2CO2+2H2O), EC 1.3.3.3
   C00007_Oxygen + C03263_Coproporphyrinogen III => 2 C00001 + C01079_Protoporphyrinogen IX + 2 C00011  (mitochondrial)
   Genes: HEM13_KLLA0F18546g

7. R03222 C4 (ProtoporphyrinogenIX+3Oxygen=>Protoporphyrin+3Hydrogenperoxide), EC 1.3.3.4
   C01079_Protoporphyrinogen IX + 3 C00007_Oxygen => 3 C00027_Hydrogen peroxide + C02191_Protoporphyrin  (mitochondrial)
   Genes: HEM14_KLULA_KLLA0B11616g

8. R00310 C4 (Protoporphyrin+Fe2+=>Heme+2H+), EC 4.99.1.1
   C02191_Protoporphyrin + C14818_Fe2+ => 2 C00080_H+ + C00032_Heme  (mitochondrial)
   Genes: HEM15_KLULA_KLLA0F20141g

9. R02864 C4 (Siroheme+2H+<=>Fe2++Sirohydrochlorin), EC 4.99.1.4
   C00748_Siroheme + 2 C00080_H+ <=> C05778_Sirohydrochlorin + C14818_Fe2+  (mitochondrial)
   Genes: MET8_KLULA_KLLA0C05544g

10. R03194 C4 (2S-Adenosyl-L-methionine+UroporphyrinogenIII=>2S-Adenosyl-L-homocysteine+Precorrin2), EC 2.1.1.107
   C01051_Uroporphyrinogen III + 2 C00019_S-Adenosyl-L-methionine => C02463_Precorrin 2 + 2 C00021_S-Adenosyl-L-homocysteine  (mitochondrial)
   Genes: MET1_KLULA_KLLA0F16170g

11. R03947 C4 (Precorrin2+NAD+=>Sirohydrochlorin+NADH+H+), EC 1.3.1.76
   C00003_NAD+ + C02463_Precorrin 2 => C00004_NADH + C05778_Sirohydrochlorin + C00080_H+  (mitochondrial)
   Genes: MET8_KLULA_KLLA0C05544g

Subsystem: Porphyrin and chlorophyll metabolism